Gut microbiome atlas model msp_0947: Terpenoid backbone biosynthesis
Organism: [Clostridium] sp. 26 22 (metagenomic species pangenome msp_0947)
13 reactions.
The model file names no subsystems; reactions are grouped by the subsystem or pathway that their identifiers have in BiGG, VMH, KEGG or MetaCyc, so a group may be only a fragment of its pathway.

1. (R)-Mevalonate:NAD+ oxidoreductase (CoA-acetylating), EC 1.1.1.88
   2 NAD + CoA + Mevalonic acid ⇌ 2 NADH + 2 H+ + HMG-CoA  (cytosol)

2. ATP:(R)-5-phosphomevalonate phosphotransferase, EC 2.7.4.2
   ATP + 5-phosphomevalonate ⇌ ADP + 5-diphosphomevalonate  (cytosol)

3. ATP:(R)-5-diphosphomevalonate carboxy-lyase (dehydrating), EC 4.1.1.33
   ATP + 5-diphosphomevalonate → ADP + Phosphate + CO2 + Isopentenyldiphosphate  (cytosol)

4. Isopentenyl-diphosphate delta3-delta2-isomerase, EC 5.3.3.2
   Isopentenyldiphosphate ⇌ DMAPP  (cytosol)

5. Dimethylallyl-diphosphate:isopentenyl-diphosphate, EC 2.5.1.1, 2.5.1.10, 2.5.1.29
   Isopentenyldiphosphate + DMAPP → PPi + Geranyldiphosphate  (cytosol)

6. Geranyl-diphosphate:isopentenyl-diphosphate geranyltrans-transferase, EC 2.5.1.1, 2.5.1.10, 2.5.1.29
   Isopentenyldiphosphate + Geranyldiphosphate → PPi + Farnesyldiphosphate  (cytosol)

7. trans,trans-Farnesyl-diphosphate:isopentenyl-diphosphate, EC 2.5.1.29
   Isopentenyldiphosphate + Farnesyldiphosphate → PPi + Geranylgeranyl diphosphate  (cytosol)

8. Hexaprenyl-pyrophosphate-synthase, EC 2.5.1.83
   3 Isopentenyldiphosphate + Farnesyldiphosphate → 3 PPi + all-trans-Hexaprenyl diphosphate  (cytosol)

9. di-trans,poly-cis-Decaprenyl-diphosphate:isopentenyl-diphosphate, EC 2.5.1.31
   7 Isopentenyldiphosphate + trans,trans,cis-Geranylgeranyl diphosphate → 7 PPi + Bactoprenyl diphosphate  (cytosol)

10. CTP: 2-C-Methyl-D-erythritol 4-phosphate cytidylyltransferase, EC 2.7.7.60
   CTP + 2-C-methyl-D-erythritol4-phosphate ⇌ PPi + 4--cytidine5-diphospho-2-C-methyl-D-erythritol  (cytosol)

11. isopentenyl-diphosphate:NAD(P)+ oxidoreductase, EC 1.17.1.2
   NADPH + H+ + 1-Hydroxy-2-methyl-2-butenyl 4-diphosphate → H2O + NADP + Isopentenyldiphosphate  (cytosol)

12. S-Adenosyl-L-methionine:protein-C-terminal-S-farnesyl-L-cysteine, EC 2.1.1.100
   S-Adenosyl-L-methionine + Protein C-terminal S-farnesyl-L-cysteine → S-Adenosyl-homocysteine + Protein C-terminal S-farnesyl-L-cysteine methyl ester  (cytosol)

13. 1-hydroxy-2-methyl-2-(E)-butenyl 4-diphosphate reductase (dmpp), EC 1.17.1.2
   NADH + H+ + 1-Hydroxy-2-methyl-2-butenyl 4-diphosphate → H2O + NAD + DMAPP  (cytosol)